SRR9220139.asm1 (Gibbons-Lab/2021_microbiome_course_data): TCA cycle
Organism: an organism or community that the file does not name
4 reactions and 7 genes.
The model file names no subsystems; reactions are grouped by the subsystem or pathway that their identifiers have in BiGG, VMH, KEGG or MetaCyc, so a group may be only a fragment of its pathway.

reaction | equation | compartment | EC | gene rule | PMID
FRD5 | Fumarate + Menaquinol 6 -> Menaquinone 6 + Succinate | cytosol | 1.3.99.1 | k141_57_46 | -
Pyruvate carboxylase | ATP + Bicarbonate + Pyruvate -> ADP + H+ + Oxaloacetate + Phosphate | cytosol | 6.4.1.1 | k141_126_19 or k141_126_20 | -
Pyruvate dehydrogenase (dihydrolipoamide dehydrogenase) reversible | Dihydrolipoamide + NAD+ -> H+ + Lipoamide + NADH | cytosol | 1.8.1.4 | k141_182_3 or k141_226_36 or k141_237_21 | -
Oxoglutarate dehydrogenase (lipoamide) | 2-Oxoglutarate + H+ + Lipoamide <-> CO2 + S Succinyldihydrolipoamide | cytosol | 1.2.4.2 | k141_140_160 | -